One subsystem of GCA_025147325.1 (dienerlab/2026_strain_course), a genome-scale metabolic model of an organism or community that the file does not name: 28 reactions and 8 genes.

reaction | equation | compartment | EC | gene rule | PMID
(S)-malate:NAD+ oxidoreductase | NAD + L-Malate <-> H+ + NADH + Oxaloacetate | cytosol | 1.1.1.37 | CP102262_1_1236 | -
(S)-malate hydro-lyase (fumarate-forming) | L-Malate <-> H2O + Fumarate | cytosol | 4.2.1.2 | CP102262_1_172 or CP102262_1_1885 | -
fumarate reductase | Fumarate + Menaquinol 8 -> Succinate + Menaquinone 8 | cytosol | 1.3.5.1 | CP102262_1_667 | -
Succinate:CoA ligase (ADP-forming) | ATP + CoA + Succinate <-> ADP + Phosphate + Succinyl-CoA | cytosol | 6.2.1.5 | - | -
2-oxoglutarate synthase | CO2 + H+ + Succinyl-CoA + 2 Reducedferredoxin <-> 2-Oxoglutarate + CoA + 2 Oxidizedferredoxin | cytosol | 1.2.7.3 | CP102262_1_545 and CP102262_1_546 | -
pyruvate ferredoxin oxidoreductase | CO2 + H+ + Acetyl-CoA + 2 Reducedferredoxin <-> Pyruvate + CoA + 2 Oxidizedferredoxin | cytosol | 1.2.7.1 | - | -
fumarate reductase complex (i.e. FRD, involved in anaerobic respiration, repressed in aerobic respiration) | Succinate + Ubiquinone-8 -> Fumarate + Ubiquinol-8 | cytosol | 1.3.5.1 | CP102262_1_667 | -
fumarate reductase | Fumarate + 2-Demethylmenaquinol 8 -> Succinate + 2-Demethylmenaquinone 8 | cytosol | 1.3.5.1 | CP102262_1_667 | -
Succinic dehydrogenase | Succinate + Ubiquinone-6 -> Fumarate + Ubiquinol-6 | cytosol | 1.3.5.1 | CP102262_1_667 | -
fumarate reductase | Fumarate + Menaquinol6 -> Succinate + Menaquinone6 | cytosol | 1.3.5.1 | CP102262_1_667 | -
succinate dehydrogenase (menaquinol 7:0 proton) | Fumarate [cytosol] + mql7 [extracellular space] <-> Succinate [cytosol] + Menaquinone 7 [extracellular space] | several | 1.3.5.1 | CP102262_1_667 | -
succinate dehydrogenase (methylmenaquinol 7: 0proton) | Fumarate [cytosol] + methymenaquinol 7 [extracellular space] -> Succinate [cytosol] + methylmenaquinone 7 [extracellular space] | several | 1.3.5.1 | CP102262_1_667 | -
citrate hydroxymutase | Citrate <-> Isocitrate | cytosol | 4.2.1.3 | CP102262_1_3339 | -
Isocitrate:NADP+ oxidoreductase (decarboxylating) | NADP + Isocitrate -> CO2 + NADPH + 2-Oxoglutarate | cytosol | 1.1.1.42 | CP102262_1_3338 | -
Isocitrate:NADP+ oxidoreductase (decarboxylating) | NADP + Isocitrate <-> H+ + NADPH + Oxalosuccinate | cytosol | 1.1.1.42 | CP102262_1_3338 | -
oxalosuccinate carboxy-lyase (2-oxoglutarate-forming) | H+ + Oxalosuccinate -> CO2 + 2-Oxoglutarate | cytosol | 1.1.1.42 | CP102262_1_3338 | -
Isocitrate:NADP+ oxidoreductase | NADP + D-threo-Isocitric acid <-> H+ + NADPH + Oxalosuccinate | cytosol | 1.1.1.42 | CP102262_1_3338 | -
Isocitrate:NADP+ oxidoreductase | NADP + D-erythro-Isocitric acid <-> H+ + NADPH + Oxalosuccinate | cytosol | 1.1.1.42 | CP102262_1_3338 | -
isocitrate hydro-lyase (cis-aconitate-forming) | Isocitrate <-> H2O + cis-Aconitate | cytosol | 4.2.1.3 | CP102262_1_3339 | -
citrate hydro-lyase (cis-aconitate-forming) | Citrate <-> H2O + cis-Aconitate | cytosol | 4.2.1.3 | CP102262_1_3339 | -
isocitrate hydro-lyase (cis-aconitate-forming) | D-threo-Isocitric acid <-> H2O + cis-Aconitate | cytosol | 4.2.1.3 | CP102262_1_3339 | -
isocitrate hydro-lyase (cis-aconitate-forming) | D-erythro-Isocitric acid <-> H2O + cis-Aconitate | cytosol | 4.2.1.3 | CP102262_1_3339 | -
Itaconate:CoA ligase (ADP-forming) | H+ + ATP + CoA + Itaconate <-> ADP + Phosphate + Itaconyl-CoA | cytosol | 6.2.1.5 | - | -
3-(3,5-Diiodo-4-hydroxyphenyl)lactate:NAD+ oxidoreductase | NAD + 3-(3,5-Diiodo-4-hydroxyphenyl)lactate <-> H+ + NADH + 3,5-Diiodo-4-hydroxyphenylpyruvate | cytosol | 1.1.1.37 | CP102262_1_1236 | -
citrate hydroxymutase | Citrate <-> D-threo-Isocitric acid | cytosol | 4.2.1.3 | CP102262_1_3339 | -
Isocitrate:NADP+ oxidoreductase (decarboxylating) | NADP + D-threo-Isocitric acid -> CO2 + NADPH + 2-Oxoglutarate | cytosol | 1.1.1.42 | CP102262_1_3338 | -
citrate hydroxymutase | Citrate <-> D-erythro-Isocitric acid | cytosol | 4.2.1.3 | CP102262_1_3339 | -
Isocitrate:NADP+ oxidoreductase (decarboxylating) | NADP + D-erythro-Isocitric acid -> CO2 + NADPH + 2-Oxoglutarate | cytosol | 1.1.1.42 | CP102262_1_3338 | -

Genes: CP102262_1_3338, CP102262_1_1236, CP102262_1_172, CP102262_1_1885, CP102262_1_3339, CP102262_1_667, CP102262_1_545, CP102262_1_546

Subsystem: reductive TCA cycle I